A KEGG organism pathway
Organism: Nocardia farcinica NCTC11134 (Prokaryotes > Bacteria > Actinomycetota > Nocardia)
Genes are placed on KEGG's reference pathway by orthology. The organism may not use every step.
Only part of this genome's gene assignments is listed here.

[Reaction sequence 1]
1. Acetyl-CoA <=> Acetyl phosphate. Acetyl-CoA + Orthophosphate <=> CoA + Acetyl phosphate (R00230, EC 2.3.1.8). Catalysed by phosphate acetyltransferase: pta (ERS450000_04525).
2. Acetyl phosphate <=> Acetate. ATP + Acetate <=> ADP + Acetyl phosphate (R00315, EC 2.7.2.1). Catalysed by acetate kinase: ackA (ERS450000_04526).

[Reaction sequence 2 (genes listed for only part of it)]
1. Acetyl-CoA => Pyruvate. 2 Reduced ferredoxin + Acetyl-CoA + CO2 + 2 H+ <=> 2 Oxidized ferredoxin + Pyruvate + CoA (R01196, EC 1.2.7.11). Catalysed by 2-oxoglutarate/2-oxoacid ferredoxin oxidoreductase subunit alpha: ERS450000_00393; 2-oxoglutarate/2-oxoacid ferredoxin oxidoreductase subunit beta: ERS450000_00392.
2. Pyruvate => Phosphoenolpyruvate. Reaction R00199 or R00206.
3. Phosphoenolpyruvate => Oxaloacetate. Orthophosphate + Oxaloacetate <=> H2O + Phosphoenolpyruvate + CO2 (R00345, EC 4.1.1.31). Catalysed by phosphoenolpyruvate carboxylase: ppc (ERS450000_02179).
* Alternative to steps 2-3: Pyruvate => Oxaloacetate. ATP + Pyruvate + HCO3- <=> ADP + Orthophosphate + Oxaloacetate (R00344, EC 6.4.1.1). Catalysed by pyruvate carboxylase: cfiB (ERS450000_05724).
4. Oxaloacetate => (S)-Malate. (S)-Malate + NAD+ <=> Oxaloacetate + NADH + H+ (R00342, EC 1.1.1.37). Catalysed by malate dehydrogenase: mdh (ERS450000_00391).
5. (S)-Malate <=> Fumarate. (S)-Malate <=> Fumarate + H2O (R01082, EC 4.2.1.2). Catalysed by fumarate hydratase, class I: fumA (ERS450000_00864); fumarate hydratase, class II: fumC (ERS450000_05114).
6. Fumarate <=> Succinate. Quinone + Succinate <=> Hydroquinone + Fumarate (R02164, EC 1.3.5.1). Catalysed by succinate dehydrogenase flavoprotein subunit: sdhA_2 (ERS450000_03169), sdhA_3 (ERS450000_04260); succinate dehydrogenase iron-sulfur subunit: sdhB (ERS450000_03170), frdB (ERS450000_04259); succinate dehydrogenase cytochrome b subunit: ERS450000_03167.
7. Succinate => Succinyl-CoA. ATP + Succinate + CoA <=> ADP + Orthophosphate + Succinyl-CoA (R00405, EC 6.2.1.5). Catalysed by succinyl-CoA synthetase alpha subunit: sucD (ERS450000_04914); succinyl-CoA synthetase beta subunit: sucC (ERS450000_04913).
8. Succinyl-CoA => 2-Oxoglutarate. 2 Reduced ferredoxin + Succinyl-CoA + CO2 + 2 H+ <=> 2 Oxidized ferredoxin + 2-Oxoglutarate + CoA (R01197, EC 1.2.7.11, 1.2.7.3). Catalysed by 2-oxoglutarate/2-oxoacid ferredoxin oxidoreductase subunit alpha: ERS450000_00393; 2-oxoglutarate/2-oxoacid ferredoxin oxidoreductase subunit beta: ERS450000_00392.
9. 2-Oxoglutarate => Isocitrate. Isocitrate + NADP+ <=> 2-Oxoglutarate + CO2 + NADPH + H+ (R00267, EC 1.1.1.42). Catalysed by isocitrate dehydrogenase: ERS450000_03193.
10. Isocitrate => cis-Aconitate. Isocitrate <=> cis-Aconitate + H2O (R01900, EC 4.2.1.3). Catalysed by aconitate hydratase A / 2-methylisocitrate dehydratase: acnA (ERS450000_00565).
11. cis-Aconitate => Citrate. Citrate <=> cis-Aconitate + H2O (R01325, EC 4.2.1.3). Catalysed by aconitate hydratase A / 2-methylisocitrate dehydratase: acnA.
12. Citrate => (3S)-Citryl-CoA. Reaction R01322.
13. (3S)-Citryl-CoA => Oxaloacetate + Acetyl-CoA. Reaction R00354.

[Further reactions]
* Acetyl-CoA => Malonyl-CoA. ATP + Acetyl-CoA + HCO3- <=> ADP + Orthophosphate + Malonyl-CoA (R00742, EC 6.4.1.2). Catalysed by acetyl-CoA carboxylase, biotin carboxylase subunit: accC_1 (ERS450000_00321); acetyl-CoA carboxylase biotin carboxyl carrier protein: accB (ERS450000_00320).
* (S)-Methylmalonyl-CoA => (R)-Methylmalonyl-CoA. (R)-Methylmalonyl-CoA <=> (S)-Methylmalonyl-CoA (R02765, EC 5.1.99.1). Catalysed by methylmalonyl-CoA/ethylmalonyl-CoA epimerase: ERS450000_03037.
* (R)-Methylmalonyl-CoA <=> Succinyl-CoA (R00833, EC 5.4.99.2). Catalysed by methylmalonyl-CoA mutase: mutA (ERS450000_00581), mutB (ERS450000_00582).
* Acetoacetyl-CoA => Acetyl-CoA. 2 Acetyl-CoA <=> CoA + Acetoacetyl-CoA (R00238, EC 2.3.1.16, 2.3.1.9). Catalysed by acetyl-CoA C-acetyltransferase: paaJ_1 (ERS450000_00635), ERS450000_00735, ERS450000_03036, ERS450000_03710, fadA_2 (ERS450000_03714), paaJ_3 (ERS450000_03749), fadA_3 (ERS450000_03959), fadI_1 (ERS450000_04402), ERS450000_04420, pcaF_3 (ERS450000_05080).
* 10-Formyltetrahydrofolate => 5,10-Methenyltetrahydrofolate. 5,10-Methenyltetrahydrofolate + H2O <=> 10-Formyltetrahydrofolate + H+ (R01655, EC 3.5.4.9). Catalysed by methylenetetrahydrofolate dehydrogenase (NADP+) / methenyltetrahydrofolate cyclohydrolase: folD (ERS450000_00617); methenyltetrahydrofolate cyclohydrolase: fchA (ERS450000_00622).
* 5,10-Methenyltetrahydrofolate => 5,10-Methylenetetrahydrofolate. 5,10-Methylenetetrahydrofolate + NADP+ <=> 5,10-Methenyltetrahydrofolate + NADPH (R01220, EC 1.5.1.5). Catalysed by methylenetetrahydrofolate dehydrogenase (NADP+) / methenyltetrahydrofolate cyclohydrolase: folD.
* 5,10-Methylenetetrahydrofolate => 5-Methyltetrahydrofolate. 5-Methyltetrahydrofolate + NAD+ <=> 5,10-Methylenetetrahydrofolate + NADH + H+ (R07168, EC 1.5.1.54). Catalysed by methylenetetrahydrofolate reductase (NADH): metF (ERS450000_02374).
* Acetate => Acetyl-CoA. ATP + Acetate + CoA <=> AMP + Diphosphate + Acetyl-CoA (R00235, EC 6.2.1.1). Catalysed by acetyl-CoA synthetase: hcl_1 (ERS450000_01695), acsA_2 (ERS450000_02321), acsA_3 (ERS450000_03893), acs_2 (ERS450000_05763).

This pathway is Carbon fixation pathways in prokaryotes - Nocardia farcinica NCTC11134.
KEGG pathway nfr00720
Class: Metabolism > Energy metabolism

[Modules complete in this genome]
* Phosphate acetyltransferase-acetate kinase pathway, acetyl-CoA => acetate (M00579)
